AGORA2 Streptococcus pneumoniae 2070425: Propanoate metabolism
Organism: Streptococcus pneumoniae 2070425
4 reactions and 5 genes.

- Acetoacetate + ATP + CoA => Acetoacetyl-CoA + AMP + Diphosphate in the cytosol. Acetoacetyl Coenzyme A:Acetate Coa-Transferase (EC 6.2.1.16), encoded by unknown gene and AMCSP05_RS08150. Rhea 16120; KEGG R01357; MetaNetX MNXR95136.
- 2-Oxobutanoate + CoA => Formate + Propanoyl-CoA in the cytosol. 2-Oxobutanoate formate lyase (EC 2.3.1.54), encoded by AMCSP05_RS04715 or AMCSP05_RS05540. MetaNetX MNXR3938.
- phosphate + Propanoyl-CoA => CoA + Propanoyl phosphate in the cytosol. Phosphate acetyltransferase (EC 2.3.1.8), encoded by AMCSP05_RS08385. MetaNetX MNXR4501.
- ADP + Propanoyl phosphate <=> ATP + Propionate in the cytosol. Propionate kinase (EC 2.7.2.1), encoded by AMCSP05_RS12920. MetaNetX MNXR4375.

Genes: AMCSP05_RS08150, AMCSP05_RS04715, AMCSP05_RS05540, AMCSP05_RS12920, AMCSP05_RS08385